Cardiolipin Biosynthesis CL(20:2(11Z,14Z)/22:5(4Z,7Z,10Z,13Z,16Z)/20:2(11Z,14Z)/20:2(11Z,14Z)) (SMP0340053)

Organism: Mus musculus
Category: Metabolite Pathway / Metabolic

Summary:
Cardiolipin (CL) is an important component of the inner mitochondrial membrane where it constitutes about 20% of the total lipid composition. It is essential for the optimal function of numerous enzymes that are involved in mitochondrial energy metabolism (Wikipedia). Cardiolipin biosynthesis occurs mainly in the mitochondria, but there also exists an alternative synthesis route for CDP-diacylglycerol that takes place in the endoplasmic reticulum. This second route may supplement this pathway. All membrane-localized enzymes are coloured dark green in the image. First, dihydroxyacetone phosphate (or glycerone phosphate) from glycolysis is used by the cytosolic enzyme glycerol-3-phosphate dehydrogenase [NAD(+)] to synthesize sn-glycerol 3-phosphate. Second, the mitochondrial outer membrane enzyme glycerol-3-phosphate acyltransferase esterifies an acyl-group to the sn-1 position of sn-glycerol 3-phosphate to form 1-acyl-sn-glycerol 3-phosphate (lysophosphatidic acid or LPA). Third, the enzyme 1-acyl-sn-glycerol-3-phosphate acyltransferase converts LPA into phosphatidic acid (PA or 1,2-diacyl-sn-glycerol 3-phosphate) by esterifying an acyl-group to the sn-2 position of the glycerol backbone. PA is then transferred to the inner mitochondrial membrane to continue cardiolipin synthesis. Fourth, magnesium-dependent phosphatidate cytidylyltransferase catalyzes the conversion of PA into CDP-diacylglycerol. Fifth, CDP-diacylglycerol--glycerol-3-phosphate 3-phosphatidyltransferase synthesizes phosphatidylglycerophosphate (PGP). Sixth, phosphatidylglycerophosphatase and protein-tyrosine phosphatase dephosphorylates PGP to form phosphatidylglycerol (PG). Last, cardiolipin synthase catalyzes the synthesis of cardiolipin by transferring a phosphatidyl group from a second CDP-diacylglycerol to PG. It requires a divalent metal cation cofactor.

References:
PMID 3027100, PMID 3755721, PMID 3015943, PMID 1721057, PMID 16682971, PMID 16141072